AGORA2 Escherichia coli 95 0941: Tyrosine metabolism
Organism: Escherichia coli 95 0941
19 reactions and 34 genes.

1. 3, 4-Dihydroxyphenylethyleneglycol:NAD+ Oxidoreductase, EC 1.1.1.1
   3,4-Dihydroxymandelaldehyde + H+ + NADH <-> 3,4-Dihydroxyphenylethyleneglycol + NAD+  (cytosol)
   Genes: EC950941_RS0101760 or EC950941_RS0105420 or WP_000855625.1 or EC950941_RS0113675 or EC950941_RS0108040 or EC950941_RS0112625

2. 3-Hydroxyphenylacetate,NADH:oxygen oxidoreductase (3-hydroxylating), EC 1.14.13.3
   3-Hydroxyphenylacetate + H+ + NADH + O2 -> (3,4-dihydroxyphenyl)acetate + H2O + NAD+  (cytosol)
   Genes: WP_001175460.1 or EC950941_RS0105805

3. 3,4-dihydroxyphenylacetate 2,3-dioxygenase, EC 1.13.11.15
   (3,4-dihydroxyphenyl)acetate + O2 -> 5-Carboxymethyl-2-hydroxymuconate semialdehyde + H+  (cytosol)
   Genes: (WP_000516990.1 or EC950941_RS0105835) or (EC950941_RS0105835 or WP_000516990.1)

4. 4 carboxy 2 hydroxymuconate 6 semialdehyde dehydrogenase, EC 1.1.1.312
   5-Carboxymethyl-2-hydroxymuconate semialdehyde + H2O + NAD+ -> 5-Carboxymethyl-2-hydroxymuconate + 2 H+ + NADH  (cytosol)
   Genes: EC950941_RS0105840 or WP_000757510.1

5. 5 carboxymethyl 2 hydroxymuconate delta isomerase, EC 5.3.3.10
   5-Carboxymethyl-2-hydroxymuconate <-> 5-Carboxy-2-oxohept-3-enedioate  (cytosol)
   Genes: EC950941_RS0105830

6. 5 carboxy 2 oxohept 3 enedioate decarboxylation, EC 4.1.1.68
   5-Carboxy-2-oxohept-3-enedioate + H+ -> 2-Hydroxyhepta-2-4-dienedioate + CO2  (cytosol)
   Genes: EC950941_RS0105845

7. 2-hydroxyhepta-2,4-diene-1,7-dioate isomerase, EC 4.1.1.68
   2-Hydroxyhepta-2-4-dienedioate <-> 2-Oxohept-3-ene-1,7-dioate  (cytosol)
   Genes: WP_000679090.1 or EC950941_RS0105845

8. 2-oxo-hept-3-ene-1,7-dioate hydratase, EC 4.2.1.-
   2-Oxohept-3-ene-1,7-dioate + H2O -> 2,4-Dihydroxyhept-2-enedioate  (cytosol)
   Genes: WP_000459750.1 or EC950941_RS0105825

9. 2,4-dihydroxyhept-2-ene-1,7-dioic acid aldolase, EC 4.1.2.52
   2,4-Dihydroxyhept-2-enedioate -> Pyruvate + Succinic semialdehyde  (cytosol)
   Genes: WP_000431696.1 or EC950941_RS0105820

10. Arogenate dehydrogenase (NAD+), EC 1.3.1.43
   L-Arogenate + NAD+ <-> CO2 + NADH + L-tyrosine  (cytosol)
   Genes: 869674.3.3860_10_23.peg

11. 2-iminoacetate synthase
   S-Adenosyl-L-methionine + NADPH + L-tyrosine <-> 5-Deoxyadenosine + H+ + Iminoglycine + L-methionine + NADP+ + p-Cresol  (cytosol)
   Genes: 869674.3.759.peg or 869674.3.760.peg

12. Tyrosine Transaminase, EC 2.6.1.1, 2.6.1.5, 2.6.1.57, 2.6.1.9
   2-Oxoglutarate + L-tyrosine <-> 3-(4-hydroxyphenyl)pyruvate + L-glutamate  (cytosol)
   Genes: 869674.3.1110_21.peg or 869674.3.2190_21.peg or 869674.3.2665_21.peg or 869674.3.2666_21.peg or 869674.3.3309_20.peg or 869674.3.833_16.peg

13. 4-Hydroxyphenylpyruvate:Oxygen Oxidoreductase, EC 1.13.11.27
   3-(4-hydroxyphenyl)pyruvate + O2 -> CO2 + homogentisate  (cytosol)
   Genes: EC950941_RS0105140 or EC950941_RS0105140

14. 4-Hydroxyphenylpyruvate:oxygen oxidoreductase (decarboxylating)
   2 3-(4-hydroxyphenyl)pyruvate + O2 -> 2 4-hydroxyphenylacetate + 2 CO2  (cytosol)
   Genes: WP_000815350.1

15. 4-hydroxyphenylacetate,nadh[c]:oxygen oxidoreductase (3-hydroxylating), EC 1.14.13.3
   4-hydroxyphenylacetate + H+ + NADH + O2 -> (3,4-dihydroxyphenyl)acetate + H2O + NAD+  (cytosol)
   Genes: WP_001175460.1 or EC950941_RS0105805

16. 3-Maleylpyruvate cis-trans-isomerase
   Maleylpyruvate <-> 3-Fumarylpyruvate  (cytosol)
   Genes: WP_000861334.1 or WP_000969384.1

17. prephenate dehydrogenase, EC 1.3.1.12
   NAD+ + Prephenate -> 3-(4-hydroxyphenyl)pyruvate + CO2 + NADH  (cytosol)
   Genes: 869674.3.3860_10_23.peg

18. PrephenateNADP+ oxidoreductase(decarboxylating), EC 1.3.1.13
   NADP+ + Prephenate -> 3-(4-hydroxyphenyl)pyruvate + CO2 + NADPH  (cytosol)
   Genes: EC950941_RS0119405

19. Tyramine:Oxygen Oxidoreductase (Deaminating) (Flavin-Containing) (Cytosol), EC 1.4.3.21, 1.4.3.4, 1.4.9.2, 1.4.99.4
   H2O + O2 + Tyramine -> (4-hydroxyphenyl)acetaldehyde + Hydrogen peroxide + Ammonium  (cytosol)
   Genes: EC950941_RS0113220